Vitamins and Cofactor Biosynthesis in Fusobacterium perfoetens ATCC 29250
Subsystem of EMBL GEMs Fusobacterium perfoetens ATCC 29250, a genome-scale metabolic model of Fusobacterium perfoetens ATCC 29250. It holds 4 reactions and 2 genes.
The model file names no subsystems; reactions are grouped by the subsystem or pathway that their identifiers have in BiGG, VMH, KEGG or MetaCyc, so a group may be only a fragment of its pathway.

- 4-Amino-5-hydroxymethyl-2-methylpyrimidine + CTP → 4-Amino-2-methyl-5-phosphomethylpyrimidine + CDP + H+ in the cytosol. Hydroxymethylpyrimidine kinase (CTP), encoded by T364_RS0105850.
- 4-Amino-5-hydroxymethyl-2-methylpyrimidine + UTP → 4-Amino-2-methyl-5-phosphomethylpyrimidine + H+ + UDP in the cytosol. Hydroxymethylpyrimidine kinase (UTP), encoded by T364_RS0105850.
- 4-Amino-5-hydroxymethyl-2-methylpyrimidine + GTP → 4-Amino-2-methyl-5-phosphomethylpyrimidine + GDP + H+ in the cytosol. Hydroxymethylpyrimidine kinase (GTP), encoded by T364_RS0105850.
- D-4'-Phosphopantothenate + CTP + L-Cysteine → N-((R)-4-Phosphopantothenoyl)-L-cysteine + CDP + H+ + Phosphate in the cytosol. Phosphopantothenate-cysteine ligase (EC 6.3.2.5), encoded by coaBC.